# Cardiolipin Biosynthesis CL(13:0/14:0/i-15:0/19:0) (SMP0225754)

Organism: Homo sapiens
Category: Metabolite Pathway / Metabolic

## Reactions among these elements
1. Dihydroxyacetone phosphate + NADH => Glycerol 3-phosphate + NAD; catalyst: Glycerol-3-phosphate dehydrogenase [NAD(+)], cytoplasmic (GPD1)

## Proteins
Glycerol-3-phosphate dehydrogenase [NAD(+)], cytoplasmic (GPD1, P21695); 1-Acyl-sn-glycerol-3-phosphate acyltransferase epsilon (AGPAT5, Q9NUQ2); Phosphatidate cytidylyltransferase 2 (CDS2, O95674); CDP-diacylglycerol--glycerol-3-phosphate 3-phosphatidyltransferase, mitochondrial (PGS1, Q32NB8); Phosphatidylglycerophosphatase and protein-tyrosine phosphatase 1 (PTPMT1, Q8WUK0); Cardiolipin synthase (CRLS1, Q9UJA2); Glycerol-3-phosphate acyltransferase

## Genes in the diagram
GPAM

## Metabolites
Coenzyme A; Cytidine monophosphate; Cytidine triphosphate; Dihydroxyacetone phosphate; Glycerol 3-phosphate; Hydrogen Ion; NAD; NADH; PG(16:0/16:0); Phosphate; Pyrophosphate; Tetradecanoyl-CoA ; Tridecanoyl-CoA; Water

## Summary
Cardiolipin (CL) is an important component of the inner mitochondrial membrane where it constitutes about 20% of the total lipid composition. It is essential for the optimal function of numerous enzymes that are involved in mitochondrial energy metabolism (Wikipedia). Cardiolipin biosynthesis occurs mainly in the mitochondria, but there also exists an alternative synthesis route for CDP-diacylglycerol that takes place in the endoplasmic reticulum. This second route may supplement this pathway. All membrane-localized enzymes are coloured dark green in the image. First, dihydroxyacetone phosphate (or glycerone phosphate) from glycolysis is used by the cytosolic enzyme glycerol-3-phosphate dehydrogenase [NAD(+)] to synthesize sn-glycerol 3-phosphate. Second, the mitochondrial outer membrane enzyme glycerol-3-phosphate acyltransferase esterifies an acyl-group to the sn-1 position of sn-glycerol 3-phosphate to form 1-acyl-sn-glycerol 3-phosphate (lysophosphatidic acid or LPA). Third, the enzyme 1-acyl-sn-glycerol-3-phosphate acyltransferase converts LPA into phosphatidic acid (PA or 1,2-diacyl-sn-glycerol 3-phosphate) by esterifying an acyl-group to the sn-2 position of the glycerol backbone. PA is then transferred to the inner mitochondrial membrane to continue cardiolipin synthesis. Fourth, magnesium-dependent phosphatidate cytidylyltransferase catalyzes the conversion of PA into CDP-diacylglycerol. Fifth, CDP-diacylglycerol--glycerol-3-phosphate 3-phosphatidyltransferase synthesizes phosphatidylglycerophosphate (PGP). Sixth, phosphatidylglycerophosphatase and protein-tyrosine phosphatase dephosphorylates PGP to form phosphatidylglycerol (PG). Last, cardiolipin synthase catalyzes the synthesis of cardiolipin by transferring a phosphatidyl group from a second CDP-diacylglycerol to PG. It requires a divalent metal cation cofactor.

## References
PMID 16678169, PMID 21173190, PMID 22409430, PMID 16460752, PMID 24549054, PMID 7772607, PMID 14702039, PMID 17974005